Transport in Salinispira pacifica
Subsystem of KBase model GCF_000507245.1, a genome-scale metabolic model of Salinispira pacifica. It holds 51 reactions and 48 genes.
The model file names no subsystems; reactions are grouped by the subsystem or pathway that their identifiers have in BiGG, VMH, KEGG or MetaCyc, so a group may be only a fragment of its pathway.

- H2O [cytosol] + ATP [cytosol] + Pb [cytosol] => ADP [cytosol] + Phosphate [cytosol] + H+ [cytosol] + Pb [extracellular space]. Lead (Pb+2) ABC transporter, encoded by L21SP2_RS03165 and L21SP2_RS02790 and L21SP2_RS01900.
- H2O [cytosol] + ATP [cytosol] + L-alanylglycine [extracellular space] => ADP [cytosol] + Phosphate [cytosol] + H+ [cytosol] + L-alanylglycine [cytosol]. oligopeptide-transporting ATPase (EC 3.6.3.23, 3.A.1.5.-), encoded by (L21SP2_RS14335 and L21SP2_RS11670 and L21SP2_RS05035 and L21SP2_RS03295 and L21SP2_RS13785) or L21SP2_RS17600 or L21SP2_RS03290 or L21SP2_RS11665 or (L21SP2_RS15360 and L21SP2_RS04375 and L21SP2_RS05015 and L21SP2_RS14355 and L21SP2_RS03275).
- H2O [cytosol] + ATP [cytosol] + ala-L-Thr-L [extracellular space] => ADP [cytosol] + Phosphate [cytosol] + H+ [cytosol] + ala-L-Thr-L [cytosol]. Dipeptide transport via ABC system (ala-thr) (EC 3.A.1.5.-), encoded by (L21SP2_RS14335 and L21SP2_RS11670 and L21SP2_RS05035 and L21SP2_RS03295 and L21SP2_RS13785) or L21SP2_RS17600 or L21SP2_RS03290 or L21SP2_RS11665 or (L21SP2_RS15360 and L21SP2_RS04375 and L21SP2_RS14355 and L21SP2_RS05015 and L21SP2_RS03275).
- PPi [cytosol] + H+ [cytosol] => PPi [extracellular space] + H+ [extracellular space]. phosphate ABC transporter permease protein, encoded by L21SP2_RS01550.
- H2O [cytosol] + ATP [cytosol] + ala-L-glu-L [extracellular space] => ADP [cytosol] + Phosphate [cytosol] + H+ [cytosol] + ala-L-glu-L [cytosol]. Dipeptide transport via ABC system (ala-glu) (EC 3.A.1.5.-), encoded by (L21SP2_RS14335 and L21SP2_RS11670 and L21SP2_RS05035 and L21SP2_RS03295 and L21SP2_RS13785) or L21SP2_RS17600 or L21SP2_RS03290 or L21SP2_RS11665 or (L21SP2_RS15360 and L21SP2_RS04375 and L21SP2_RS14355 and L21SP2_RS05015 and L21SP2_RS03275).
- Phosphoenolpyruvate [cytosol] + Salicin [extracellular space] <=> Pyruvate [cytosol] + Salicin-6P [cytosol]. salicin transport via PEP:Pyr PTS, encoded by L21SP2_RS15485 and L21SP2_RS09975 and L21SP2_RS06300.
- H2O [cytosol] + ATP [cytosol] + Cys-Gly [extracellular space] => ADP [cytosol] + Phosphate [cytosol] + H+ [cytosol] + Cys-Gly [cytosol]. oligopeptide-transporting ATPase (EC 3.6.3.23, 3.A.1.5.-), encoded by (L21SP2_RS14335 and L21SP2_RS11670 and L21SP2_RS05035 and L21SP2_RS03295 and L21SP2_RS13785) or L21SP2_RS17600 or L21SP2_RS03290 or L21SP2_RS11665 or (L21SP2_RS15360 and L21SP2_RS04375 and L21SP2_RS05015 and L21SP2_RS14355 and L21SP2_RS03275).
- NH3 [extracellular space] <=> NH3 [cytosol]. Ammonia transport via diffusion, encoded by L21SP2_RS06140 and L21SP2_RS07425.
- H2O [cytosol] + ATP [cytosol] + hexanesulfonate [extracellular space] => ADP [cytosol] + Phosphate [cytosol] + H+ [cytosol] + hexanesulfonate [cytosol]. hexanesulfonate transport via ABC system, encoded by L21SP2_RS02780.
- H2O [cytosol] + ATP [cytosol] + Gly-Met [extracellular space] => ADP [cytosol] + Phosphate [cytosol] + H+ [cytosol] + Gly-Met [cytosol]. oligopeptide-transporting ATPase (EC 3.6.3.23, 3.A.1.5.-), encoded by (L21SP2_RS14335 and L21SP2_RS11670 and L21SP2_RS05035 and L21SP2_RS03295 and L21SP2_RS13785) or L21SP2_RS17600 or L21SP2_RS03290 or L21SP2_RS11665 or (L21SP2_RS15360 and L21SP2_RS04375 and L21SP2_RS14355 and L21SP2_RS05015 and L21SP2_RS03275).
- 0.5 O2 [cytosol] + 2.5 H+ [cytosol] + Ubiquinol-8 [cytosol] => H2O [cytosol] + 2.5 H+ [extracellular space] + Ubiquinone-8 [cytosol]. cytochrome oxidase bo3 (ubiquinol-8: 2.5 protons), encoded by L21SP2_RS01730 and L21SP2_RS02835.
- H2O [cytosol] + ATP [cytosol] + ala-L-asp-L [extracellular space] => ADP [cytosol] + Phosphate [cytosol] + H+ [cytosol] + ala-L-asp-L [cytosol]. oligopeptide-transporting ATPase (EC 3.6.3.23, 3.A.1.5.-), encoded by (L21SP2_RS14335 and L21SP2_RS11670 and L21SP2_RS05035 and L21SP2_RS03295 and L21SP2_RS13785) or L21SP2_RS17600 or L21SP2_RS03290 or L21SP2_RS11665 or (L21SP2_RS15360 and L21SP2_RS04375 and L21SP2_RS14355 and L21SP2_RS05015 and L21SP2_RS03275).
- H+ [extracellular space] + Melibiose [extracellular space] <=> H+ [cytosol] + Melibiose [cytosol]. melibiose transport in via symport, encoded by L21SP2_RS07970.
- H2O [cytosol] + ATP [cytosol] + Gly-Phe [extracellular space] => ADP [cytosol] + Phosphate [cytosol] + H+ [cytosol] + Gly-Phe [cytosol]. Gly-Phe ABC transporters (EC 3.A.1.5.-), encoded by (L21SP2_RS14335 and L21SP2_RS11670 and L21SP2_RS05035 and L21SP2_RS03295 and L21SP2_RS13785) or L21SP2_RS17600 or L21SP2_RS03290 or L21SP2_RS11665 or (L21SP2_RS15360 and L21SP2_RS04375 and L21SP2_RS05015 and L21SP2_RS14355 and L21SP2_RS03275).
- H2O [cytosol] + ATP [cytosol] + Butyro-betaine [extracellular space] => ADP [cytosol] + Phosphate [cytosol] + H+ [cytosol] + Butyro-betaine [cytosol]. Butyro-betaine ABC transport, encoded by L21SP2_RS16125 and L21SP2_RS16120.
- H2O [cytosol] + ATP [cytosol] + Gly-Cys [extracellular space] => ADP [cytosol] + Phosphate [cytosol] + H+ [cytosol] + Gly-Cys [cytosol]. Gly-Cys ABC transporters (EC 3.A.1.5.-), encoded by (L21SP2_RS14335 and L21SP2_RS11670 and L21SP2_RS05035 and L21SP2_RS03295 and L21SP2_RS13785) or L21SP2_RS17600 or L21SP2_RS03290 or L21SP2_RS11665 or (L21SP2_RS15360 and L21SP2_RS04375 and L21SP2_RS05015 and L21SP2_RS14355 and L21SP2_RS03275).
- H2O [cytosol] + ATP [cytosol] + Gly-Gln [extracellular space] => ADP [cytosol] + Phosphate [cytosol] + H+ [cytosol] + Gly-Gln [cytosol]. oligopeptide-transporting ATPase (EC 3.6.3.23, 3.A.1.5.-), encoded by (L21SP2_RS14335 and L21SP2_RS11670 and L21SP2_RS05035 and L21SP2_RS03295 and L21SP2_RS13785) or L21SP2_RS17600 or L21SP2_RS03290 or L21SP2_RS11665 or (L21SP2_RS15360 and L21SP2_RS04375 and L21SP2_RS05015 and L21SP2_RS14355 and L21SP2_RS03275).
- H2O [cytosol] + ATP [cytosol] + Vitamin B12r [extracellular space] => ADP [cytosol] + Phosphate [cytosol] + H+ [cytosol] + Vitamin B12r [cytosol]. ATP phosphohydrolase (vitamin B12-importing) (EC 3.6.3.33), encoded by L21SP2_RS09790 and L21SP2_RS01830 and L21SP2_RS17285.
- H2O [cytosol] + ATP [cytosol] + Thyminose [extracellular space] => ADP [cytosol] + Phosphate [cytosol] + H+ [cytosol] + Thyminose [cytosol]. monosaccharide-transporting ATPase (EC 3.6.3.17), encoded by L21SP2_RS07110 and L21SP2_RS07105 and L21SP2_RS07120 and L21SP2_RS07115 and L21SP2_RS07100.
- Phosphate [cytosol] + H+ [cytosol] => Phosphate [extracellular space] + H+ [extracellular space]. Inorganic phosphate transporter (EC 2.A.20.-.-), encoded by L21SP2_RS01550.
- Zn2+ [cytosol] + H+ [extracellular space] + K+ [extracellular space] <=> Zn2+ [extracellular space] + H+ [cytosol] + K+ [cytosol]. ZN2t4, encoded by L21SP2_RS13005.
- H2O [cytosol] + ATP [cytosol] + Gly-Tyr [extracellular space] => ADP [cytosol] + Phosphate [cytosol] + H+ [cytosol] + Gly-Tyr [cytosol]. Gly-Try ABC transporters (EC 3.A.1.5.-), encoded by (L21SP2_RS14335 and L21SP2_RS11670 and L21SP2_RS05035 and L21SP2_RS03295 and L21SP2_RS13785) or L21SP2_RS17600 or L21SP2_RS03290 or L21SP2_RS11665 or (L21SP2_RS15360 and L21SP2_RS04375 and L21SP2_RS14355 and L21SP2_RS05015 and L21SP2_RS03275).
- H+ [cytosol] + Na+ [extracellular space] <=> H+ [extracellular space] + Na+ [cytosol]. Proton sodium antiport, encoded by L21SP2_RS04035 or L21SP2_RS04035.
- Co2+ [cytosol] <=> Co2+ [extracellular space]. cobalt transport in/out via permease (no H+), encoded by L21SP2_RS11030.
- H2O [cytosol] + ATP [cytosol] + ARSENOBETAINE [extracellular space] => ADP [cytosol] + Phosphate [cytosol] + H+ [cytosol] + ARSENOBETAINE [cytosol]. arsenobetaine transport in via ABC system, encoded by L21SP2_RS16125 and L21SP2_RS16120.
- H2O [cytosol] + ATP [cytosol] + Ala-Leu [extracellular space] => ADP [cytosol] + Phosphate [cytosol] + H+ [cytosol] + Ala-Leu [cytosol]. oligopeptide-transporting ATPase (EC 3.6.3.23, 3.A.1.5.-), encoded by (L21SP2_RS14335 and L21SP2_RS11670 and L21SP2_RS05035 and L21SP2_RS03295 and L21SP2_RS13785) or L21SP2_RS17600 or L21SP2_RS03290 or L21SP2_RS11665 or (L21SP2_RS15360 and L21SP2_RS04375 and L21SP2_RS05015 and L21SP2_RS14355 and L21SP2_RS03275).
- H+ [extracellular space] + K+ [extracellular space] + Cd2+ [cytosol] <=> H+ [cytosol] + K+ [cytosol] + Cd2+ [extracellular space]. cadminum transport out via antiport, encoded by L21SP2_RS13005.
- H2O [cytosol] + ATP [cytosol] + L-Cysteate [extracellular space] => ADP [cytosol] + Phosphate [cytosol] + H+ [cytosol] + L-Cysteate [cytosol]. cysteate transport via ABC system, encoded by L21SP2_RS02780.
- H2O [cytosol] + ATP [cytosol] + gly-asp-L [extracellular space] => ADP [cytosol] + Phosphate [cytosol] + H+ [cytosol] + gly-asp-L [cytosol]. oligopeptide-transporting ATPase (EC 3.6.3.23), encoded by (L21SP2_RS14335 and L21SP2_RS11670 and L21SP2_RS05035 and L21SP2_RS03295 and L21SP2_RS13785) or L21SP2_RS17600 or L21SP2_RS03290 or L21SP2_RS11665 or (L21SP2_RS15360 and L21SP2_RS04375 and L21SP2_RS05015 and L21SP2_RS14355 and L21SP2_RS03275).
- H2O [cytosol] + ATP [cytosol] + MOPS [extracellular space] => ADP [cytosol] + Phosphate [cytosol] + H+ [cytosol] + MOPS [cytosol]. MOPS transport via ABC system, encoded by L21SP2_RS02780.
- H+ [extracellular space] + HYXN [extracellular space] <=> H+ [cytosol] + HYXN [cytosol]. Hypoxanthine ion-coupled transport, encoded by L21SP2_RS08680.
- H2O [cytosol] + ATP [cytosol] + gly-pro-L [extracellular space] => ADP [cytosol] + Phosphate [cytosol] + H+ [cytosol] + gly-pro-L [cytosol]. Dipeptide transport via ABC system (gly-pro-L) (EC 3.A.1.5.-), encoded by (L21SP2_RS14335 and L21SP2_RS11670 and L21SP2_RS05035 and L21SP2_RS03295 and L21SP2_RS13785) or L21SP2_RS17600 or L21SP2_RS03290 or L21SP2_RS11665 or (L21SP2_RS15360 and L21SP2_RS04375 and L21SP2_RS14355 and L21SP2_RS05015 and L21SP2_RS03275).
- Sulfate [extracellular space] + H+ [extracellular space] <=> Sulfate [cytosol] + H+ [cytosol]. sulfate transport in via proton symport (EC 2.A.53.-.-), encoded by L21SP2_RS12060 and L21SP2_RS02290.
- H2O [cytosol] + ATP [cytosol] + D-Ribose [cytosol] => ADP [cytosol] + Phosphate [cytosol] + H+ [cytosol] + D-Ribose [extracellular space]. D-ribose transport out via ABC system (EC 3.A.1.2.-), encoded by L21SP2_RS07110 and L21SP2_RS07105 and L21SP2_RS07120 and L21SP2_RS07115 and L21SP2_RS07100.
- H2O [cytosol] + ATP [cytosol] + Gly-Leu [extracellular space] => ADP [cytosol] + Phosphate [cytosol] + H+ [cytosol] + Gly-Leu [cytosol]. Gly-Leu ABC transporters (EC 3.A.1.5.-), encoded by (L21SP2_RS14335 and L21SP2_RS11670 and L21SP2_RS05035 and L21SP2_RS03295 and L21SP2_RS13785) or L21SP2_RS17600 or L21SP2_RS03290 or L21SP2_RS11665 or (L21SP2_RS15360 and L21SP2_RS04375 and L21SP2_RS14355 and L21SP2_RS05015 and L21SP2_RS03275).
- H2O [cytosol] + ATP [cytosol] + BIOT [extracellular space] => ADP [cytosol] + Phosphate [cytosol] + H+ [cytosol] + BIOT [cytosol]. Biotin ABC transporter, encoded by L21SP2_RS07875.
- H2O [cytosol] + ATP [cytosol] + Mn2+ [extracellular space] => ADP [cytosol] + Phosphate [cytosol] + Mn2+ [cytosol] + H+ [cytosol]. ABC-type manganese permease complex (EC 3.6.3.35, 3.A.1.15.-, 7.2.2.c), encoded by L21SP2_RS16750 and L21SP2_RS11600 and L21SP2_RS02555 and L21SP2_RS02560.
- O2 [extracellular space] <=> O2 [cytosol]. O2 transport via diffusion, no gene assigned.
- H2O [cytosol] + ATP [cytosol] + Vitamin B12 [extracellular space] => ADP [cytosol] + Phosphate [cytosol] + H+ [cytosol] + Vitamin B12 [cytosol]. Vitamin ABC transport, encoded by L21SP2_RS09790 and L21SP2_RS01830 and L21SP2_RS17285.
- H2O [cytosol] + ATP [cytosol] + gly-glu-L [extracellular space] => ADP [cytosol] + Phosphate [cytosol] + H+ [cytosol] + gly-glu-L [cytosol]. Dipeptide transport via ABC system (gly-glu), encoded by (L21SP2_RS14335 and L21SP2_RS11670 and L21SP2_RS05035 and L21SP2_RS03295 and L21SP2_RS13785) or L21SP2_RS17600 or L21SP2_RS03290 or L21SP2_RS11665 or (L21SP2_RS15360 and L21SP2_RS04375 and L21SP2_RS05015 and L21SP2_RS14355 and L21SP2_RS03275).
- H2O [cytosol] + ATP [cytosol] + Ala-Gln [extracellular space] => ADP [cytosol] + Phosphate [cytosol] + H+ [cytosol] + Ala-Gln [cytosol]. oligopeptide-transporting ATPase (EC 3.6.3.23, 3.A.1.5.-), encoded by (L21SP2_RS14335 and L21SP2_RS11670 and L21SP2_RS05035 and L21SP2_RS03295 and L21SP2_RS13785) or L21SP2_RS17600 or L21SP2_RS03290 or L21SP2_RS11665 or (L21SP2_RS15360 and L21SP2_RS04375 and L21SP2_RS14355 and L21SP2_RS05015 and L21SP2_RS03275).
- H+ [extracellular space] + Uracil [extracellular space] <=> H+ [cytosol] + Uracil [cytosol]. Uracil permease (EC 2.A.40.-.-), encoded by L21SP2_RS15795.
- H2O [cytosol] + ATP [cytosol] + met-L-ala-L [extracellular space] => ADP [cytosol] + Phosphate [cytosol] + H+ [cytosol] + met-L-ala-L [cytosol]. Dipeptide transport via ABC system (met-ala) (EC 3.A.1.5.-), encoded by (L21SP2_RS14335 and L21SP2_RS11670 and L21SP2_RS05035 and L21SP2_RS03295 and L21SP2_RS13785) or L21SP2_RS17600 or L21SP2_RS03290 or L21SP2_RS11665 or (L21SP2_RS15360 and L21SP2_RS04375 and L21SP2_RS05015 and L21SP2_RS14355 and L21SP2_RS03275).
- H2O [cytosol] + ATP [cytosol] + gly-asn-L [extracellular space] => ADP [cytosol] + Phosphate [cytosol] + H+ [cytosol] + gly-asn-L [cytosol]. Dipeptide transport via ABC system (gly-asn) (EC 3.A.1.5.-), encoded by (L21SP2_RS14335 and L21SP2_RS11670 and L21SP2_RS05035 and L21SP2_RS03295 and L21SP2_RS13785) or L21SP2_RS17600 or L21SP2_RS03290 or L21SP2_RS11665 or (L21SP2_RS15360 and L21SP2_RS04375 and L21SP2_RS14355 and L21SP2_RS05015 and L21SP2_RS03275).
- H2O [cytosol] + ATP [cytosol] + Ala-His [extracellular space] => ADP [cytosol] + Phosphate [cytosol] + H+ [cytosol] + Ala-His [cytosol]. oligopeptide-transporting ATPase (EC 3.6.3.23, 3.A.1.5.-), encoded by (L21SP2_RS14335 and L21SP2_RS11670 and L21SP2_RS05035 and L21SP2_RS03295 and L21SP2_RS13785) or L21SP2_RS17600 or L21SP2_RS03290 or L21SP2_RS11665 or (L21SP2_RS15360 and L21SP2_RS04375 and L21SP2_RS05015 and L21SP2_RS14355 and L21SP2_RS03275).
- CO2 [extracellular space] <=> CO2 [cytosol]. CO2 transporter via diffusion, no gene assigned.
- Cl- [extracellular space] => Cl- [cytosol]. chlorideion transport out via diffusion, no gene assigned.
- H2O [cytosol] + ATP [cytosol] + Cu2+ [extracellular space] => ADP [cytosol] + Phosphate [cytosol] + Cu2+ [cytosol] + H+ [cytosol]. Copper transport via ABC system, encoded by L21SP2_RS03165 and L21SP2_RS02790 and L21SP2_RS01900.
- H2O [cytosol] + ATP [cytosol] + Cu2+ [cytosol] => ADP [cytosol] + Phosphate [cytosol] + Cu2+ [extracellular space] + H+ [cytosol]. Copper-transporting ATPase (EC 3.6.3.-, 3.6.3.4, 3.A.3.-.-), encoded by L21SP2_RS03165 and L21SP2_RS02790 and L21SP2_RS01900.
- H2O [cytosol] + ATP [cytosol] + Mg [extracellular space] => ADP [cytosol] + Phosphate [cytosol] + H+ [cytosol] + Mg [cytosol]. Mg2+-importing ATPase (EC 3.6.3.2, 7.2.2.m), no gene assigned.
- Mg [cytosol] <=> Mg [extracellular space]. magnesium transport in/out via permease (no H+) (EC 1.A.35.-.-), encoded by L21SP2_RS11030.